One subsystem of AGORA2 Escherichia coli DEC4A, a genome-scale metabolic model of Escherichia coli DEC4A, version 2.01: 205 reactions and 71 genes (part 2 of 2).

105. isotetradecanoyl-glycerol-3-phosphate O-acyltransferase, EC 2.3.1.15
   Glycerol 3-phosphate + H+ + fa1coa,Iso-C14:0 CoA Isotetradecanoyl-CoA => 1-isotetradecanoyl-sn-glycerol 3-phosphate (12-methyl-tridecanoyl, iso-C14) + CoA  (cytosol)
   Genes: (BD60_RS15945 or WP_001272796.1) or (BD60_RS07780 and BD60_RS18545)

106. isotetradecanoyl-1-acylglycerol-3-phosphate O-acyltransferase, EC 2.3.1.51
   1-isotetradecanoyl-sn-glycerol 3-phosphate (12-methyl-tridecanoyl, iso-C14) + fa1coa,Iso-C14:0 CoA Isotetradecanoyl-CoA => CoA + H+ + 1,2-diisotetradecanoyl-sn-glycerol 3-phosphate (12-methyl-tridecanoyl, iso-C14)  (cytosol)
   Genes: WP_000965712.1 or WP_001302735.1 or BD60_RS07975

107. isotetradecanoyl-phosphatidate cytidylyltransferase, EC 2.7.7.41
   CTP + H+ + 1,2-diisotetradecanoyl-sn-glycerol 3-phosphate (12-methyl-tridecanoyl, iso-C14) => CDP-1,2-diisotetradecanoylglycerol (12-methyl-tridecanoyl, iso-C14) + Diphosphate  (cytosol)
   Genes: BD60_RS16640 or BD60_RS24115 or WP_000922446.1

108. isotetradecanoyl-CDPdiacylglycerolsn-glycerol-3-phosphate 3-phosphatidyltransferase, EC 2.7.8.5
   CDP-1,2-diisotetradecanoylglycerol (12-methyl-tridecanoyl, iso-C14) + Glycerol 3-phosphate => CMP + H+ + Phosphatidylglycerophosphate (12-methyltridecanoyl, iso-C14)  (cytosol)
   Genes: WP_001160187.1 or BD60_RS16635 or BD60_RS13450

109. isotetradecanoyl-Phosphatidylglycerophosphate phosphohydrolase, EC 3.1.3.27
   H2O + Phosphatidylglycerophosphate (12-methyltridecanoyl, iso-C14) => Phosphatidylglycerol (12-methyltridecanoyl, iso-C14) + phosphate  (cytosol)
   Genes: (BD60_RS22930 or WP_000154043.1) or (BD60_RS16205 or WP_001256538.1)

110. isotetradecanoyl-CDPdiacylglycerol-serine O-phosphatidyltransferase, EC 2.7.8.8
   CDP-1,2-diisotetradecanoylglycerol (12-methyl-tridecanoyl, iso-C14) + L-serine => CMP + H+ + Phosphatidylserine (12-methyl-tridecanoyl, iso-C14)  (cytosol)
   Genes: BD60_RS10015

111. isotetradecanoyl-phosphatidylserine decarboxylase, EC 4.1.1.65
   H+ + Phosphatidylserine (12-methyl-tridecanoyl, iso-C14) => CO2 + Phosphatidylethanolamine (12-methyl-tridecanoyl, iso-C14)  (cytosol)
   Genes: BD60_RS02365

112. isopentadecanoyl-glycerol-3-phosphate O-acyltransferase, EC 2.3.1.15
   Glycerol 3-phosphate + H+ + fa3coa,Iso-C15:0 CoA Isopentadecanoyl-CoA => 1-isopentadecanoyl-sn-glycerol 3-phosphate (13-methyl-tetradecanoyl, iso-C15) + CoA  (cytosol)
   Genes: (BD60_RS15945 or WP_001272796.1) or (BD60_RS07780 and BD60_RS18545)

113. isopentadecanoyl-1-acylglycerol-3-phosphate O-acyltransferase, EC 2.3.1.51
   1-isopentadecanoyl-sn-glycerol 3-phosphate (13-methyl-tetradecanoyl, iso-C15) + fa3coa,Iso-C15:0 CoA Isopentadecanoyl-CoA => CoA + H+ + 1,2-diisopentadecanoyl-sn-glycerol 3-phosphate (13-methyl-tetradecanoyl, iso-C15)  (cytosol)
   Genes: BD60_RS07975 or WP_001302735.1 or WP_000965712.1

114. isopentadecanoyl-phosphatidate cytidylyltransferase, EC 2.7.7.41
   CTP + H+ + 1,2-diisopentadecanoyl-sn-glycerol 3-phosphate (13-methyl-tetradecanoyl, iso-C15) => CDP-1,2-diisopentadecanoylglycerol (13-methyl-tetradecanoyl, iso-C15) + Diphosphate  (cytosol)
   Genes: WP_000922446.1 or BD60_RS24115 or BD60_RS16640

115. isopentadecanoyl-CDPdiacylglycerolsn-glycerol-3-phosphate 3-phosphatidyltransferase, EC 2.7.8.5
   CDP-1,2-diisopentadecanoylglycerol (13-methyl-tetradecanoyl, iso-C15) + Glycerol 3-phosphate => CMP + H+ + Phosphatidylglycerophosphate (13-methyltetradecanoyl, iso-C15)  (cytosol)
   Genes: BD60_RS13450 or WP_001160187.1 or BD60_RS16635

116. isopentadecanoyl-Phosphatidylglycerophosphate phosphohydrolase, EC 3.1.3.27
   H2O + Phosphatidylglycerophosphate (13-methyltetradecanoyl, iso-C15) => Phosphatidylglycerol (13-methyltetradecanoyl, iso-C15) + phosphate  (cytosol)
   Genes: (BD60_RS22930 or WP_000154043.1) or (BD60_RS16205 or WP_001256538.1)

117. isopentadecanoyl-CDPdiacylglycerol-serine O-phosphatidyltransferase, EC 2.7.8.8
   CDP-1,2-diisopentadecanoylglycerol (13-methyl-tetradecanoyl, iso-C15) + L-serine => CMP + H+ + Phosphatidylserine (13-methyl-tetradecanoyl, iso-C15)  (cytosol)
   Genes: BD60_RS10015

118. isopentadecanoyl-phosphatidylserine decarboxylase, EC 4.1.1.65
   H+ + Phosphatidylserine (13-methyl-tetradecanoyl, iso-C15) => CO2 + Phosphatidylethanolamine (13-methyl-tetradecanoyl, iso-C15)  (cytosol)
   Genes: BD60_RS02365

119. isohexadecanoyl-glycerol-3-phosphate O-acyltransferase, EC 2.3.1.15
   Glycerol 3-phosphate + H+ + fa6coa,Iso-C16:0 CoA Isohexadecanoyl-CoA => 1-isohexadecanoyl-sn-glycerol 3-phosphate (14-methyl-pentadecanoyl, iso-C16) + CoA  (cytosol)
   Genes: (BD60_RS15945 or WP_001272796.1) or (BD60_RS18545 and BD60_RS07780)

120. isohexadecanoyl-1-acylglycerol-3-phosphate O-acyltransferase, EC 2.3.1.51
   1-isohexadecanoyl-sn-glycerol 3-phosphate (14-methyl-pentadecanoyl, iso-C16) + fa6coa,Iso-C16:0 CoA Isohexadecanoyl-CoA => CoA + H+ + 1,2-diisohexadecanoyl-sn-glycerol 3-phosphate (14-methyl-pentadecanoyl, iso-C16)  (cytosol)
   Genes: WP_000965712.1 or BD60_RS07975 or WP_001302735.1

121. isohexadecanoyl-phosphatidate cytidylyltransferase, EC 2.7.7.41
   CTP + H+ + 1,2-diisohexadecanoyl-sn-glycerol 3-phosphate (14-methyl-pentadecanoyl, iso-C16) => CDP-1,2-diisohexadecanoylglycerol (14-methyl-pentadecanoyl, iso-C16) + Diphosphate  (cytosol)
   Genes: BD60_RS24115 or BD60_RS16640 or WP_000922446.1

122. isohexadecanoyl-CDPdiacylglycerolsn-glycerol-3-phosphate 3-phosphatidyltransferase, EC 2.7.8.5
   CDP-1,2-diisohexadecanoylglycerol (14-methyl-pentadecanoyl, iso-C16) + Glycerol 3-phosphate => CMP + H+ + Phosphatidylglycerophosphate (14-methylpentadecanoyl, iso-C16)  (cytosol)
   Genes: BD60_RS13450 or WP_001160187.1 or BD60_RS16635

123. isohexadecanoyl-Phosphatidylglycerophosphate phosphohydrolase, EC 3.1.3.27
   H2O + Phosphatidylglycerophosphate (14-methylpentadecanoyl, iso-C16) => Phosphatidylglycerol (14-methylpentadecanoyl, iso-C16) + phosphate  (cytosol)
   Genes: (WP_000154043.1 or BD60_RS22930) or (BD60_RS16205 or WP_001256538.1)

124. isohexadecanoyl-CDPdiacylglycerol-serine O-phosphatidyltransferase, EC 2.7.8.8
   CDP-1,2-diisohexadecanoylglycerol (14-methyl-pentadecanoyl, iso-C16) + L-serine => CMP + H+ + Phosphatidylserine (14-methyl-pentadecanoyl, iso-C16)  (cytosol)
   Genes: BD60_RS10015

125. isohexadecanoyl-phosphatidylserine decarboxylase, EC 4.1.1.65
   H+ + Phosphatidylserine (14-methyl-pentadecanoyl, iso-C16) => CO2 + Phosphatidylethanolamine (14-methyl-pentadecanoyl, iso-C16)  (cytosol)
   Genes: BD60_RS02365

126. isoheptadecanoyl-glycerol-3-phosphate O-acyltransferase, EC 2.3.1.15
   Glycerol 3-phosphate + fa11coa, Iso-C17:0 CoA Isoheptadecanoyl-CoA => 1-isoheptadecanoyl-sn-glycerol 3-phosphate (15-methyl-hexadecanoyl, iso-C17) + CoA  (cytosol)
   Genes: (BD60_RS15945 or WP_001272796.1) or (BD60_RS07780 and BD60_RS18545)

127. isoheptadecanoyl-1-acylglycerol-3-phosphate O-acyltransferase, EC 2.3.1.51
   1-isoheptadecanoyl-sn-glycerol 3-phosphate (15-methyl-hexadecanoyl, iso-C17) + fa11coa, Iso-C17:0 CoA Isoheptadecanoyl-CoA => CoA + 1,2-diisoheptadecanoyl-sn-glycerol 3-phosphate (15-methyl-hexadecanoyl, iso-C17)  (cytosol)
   Genes: WP_000965712.1 or WP_001302735.1 or BD60_RS07975

128. isoheptadecanoyl-phosphatidate cytidylyltransferase, EC 2.7.7.41
   CTP + H+ + 1,2-diisoheptadecanoyl-sn-glycerol 3-phosphate (15-methyl-hexadecanoyl, iso-C17) => CDP-1,2-diisoheptadecanoylglycerol (15-methyl-hexadecanoyl, iso-C17) + Diphosphate  (cytosol)
   Genes: BD60_RS16640 or BD60_RS24115 or WP_000922446.1

129. isoheptadecanoyl-CDPdiacylglycerolsn-glycerol-3-phosphate 3-phosphatidyltransferase, EC 2.7.8.5
   CDP-1,2-diisoheptadecanoylglycerol (15-methyl-hexadecanoyl, iso-C17) + Glycerol 3-phosphate => CMP + H+ + Phosphatidylglycerophosphate (15-methyl-hexadecanoyl, iso-C17)  (cytosol)
   Genes: WP_001160187.1 or BD60_RS16635 or BD60_RS13450

130. isoheptadecanoyl-Phosphatidylglycerophosphate phosphohydrolase, EC 3.1.3.27
   H2O + Phosphatidylglycerophosphate (15-methyl-hexadecanoyl, iso-C17) => Phosphatidylglycerol (15-methyl-hexadecanoyl, iso-C17) + phosphate  (cytosol)
   Genes: (WP_000154043.1 or BD60_RS22930) or (WP_001256538.1 or BD60_RS16205)

131. isoheptadecanoyl-CDPdiacylglycerol-serine O-phosphatidyltransferase, EC 2.7.8.8
   CDP-1,2-diisoheptadecanoylglycerol (15-methyl-hexadecanoyl, iso-C17) + L-serine => CMP + H+ + Phosphatidylserine (15-methyl-hexadecanoyl, iso-C17)  (cytosol)
   Genes: BD60_RS10015

132. isoheptadecanoyl-phosphatidylserine decarboxylase, EC 4.1.1.65
   H+ + Phosphatidylserine (15-methyl-hexadecanoyl, iso-C17) => CO2 + Phosphatidylethanolamine (15-methyl-hexadecanoyl, iso-C17)  (cytosol)
   Genes: BD60_RS02365

133. Glycerol-3-Phosphate Dehydrogenase (NAD), EC 1.1.1.94
   Glycerol 3-phosphate + NAD+ <=> Dihydroxyacetone phosphate + H+ + NADH  (cytosol)
   Genes: BD60_RS05295 or BD60_RS05295

134. Alkaline Phosphatase, EC 3.1.3.1
   Dihydroxyacetone phosphate + H2O => glycerone + phosphate  (cytosol)
   Genes: WP_000985542.1 or WP_000114286.1

135. Acyl-CoA:glycerone-phosphate O-acyltransferase
   Acyl coenzyme A + Dihydroxyacetone phosphate <=> 1-acylglycerone 3-phosphate(2-) + CoA + H+  (cytosol)
   Genes: WP_001122786.1 or BD60_RS15765

136. glycerol-3-phosphate dehydrogenase (NADP), EC 1.1.1.94
   Glycerol 3-phosphate + NADP+ => Dihydroxyacetone phosphate + H+ + NADPH  (cytosol)
   Genes: BD60_RS05295 or BD60_RS05295

137. glycerol-3-phosphate dehydrogenase (ubiquinone-8), EC 1.1.99.5
   Glycerol 3-phosphate + Ubiquinone-8 => Dihydroxyacetone phosphate + Ubiquinol-8  (cytosol)
   Genes: WP_000448121.1

138. glycerol-3-phosphate dehydrogenase (menaquinone-8), EC 1.1.99.5
   Glycerol 3-phosphate + Menaquinone 8 => Dihydroxyacetone phosphate + Menaquinol 8  (cytosol)
   Genes: BD60_RS06360 or ((WP_000857257.1 or BD60_RS11635) and (BD60_RS11630 or WP_001209872.1))

139. glycerol-3-phosphate dehydrogenase (demethylmenaquinone-8), EC 1.1.99.5
   2-Demethylmenaquinone 8 + Glycerol 3-phosphate => 2-Demethylmenaquinol 8 + Dihydroxyacetone phosphate  (cytosol)
   Genes: BD60_RS06360 or ((WP_001209872.1 or BD60_RS11630) and (WP_000857257.1 or BD60_RS11635))

140. glycerol 3 phosphate dehydrogenase FAD irreversible
   FAD + Glycerol 3-phosphate => Dihydroxyacetone phosphate + FADH2  (cytosol)
   Genes: (BD60_RS11630 or WP_001209872.1) or BD60_RS06360 or (BD60_RS11635 or WP_000857257.1) or WP_000448121.1

141. Glycerol:NADP+ Oxidoreductase, EC 1.1.1.72
   Glycerol + NADP+ <=> D-Glyceraldehyde + H+ + NADPH  (cytosol)
   Genes: WP_001186359.1

142. Phosphatidylserine syntase (n-C14:0), EC 2.7.8.8
   CDP-1,2-ditetradecanoylglycerol + L-serine => CMP + H+ + phosphatidylserine (ditetradecanoyl, n-C14:0)  (cytosol)
   Genes: BD60_RS10015

143. Phosphatidylserine decarboxylase (n-C14:0), EC 4.1.1.65
   H+ + phosphatidylserine (ditetradecanoyl, n-C14:0) => CO2 + phosphatidylethanolamine (ditetradecanoyl, n-C14:0)  (cytosol)
   Genes: BD60_RS02365

144. N-Acyl-L-amino-acid amidohydrolase
   N-Acyl-L-amino acid + H2O <=> R total + H+ + L-2-Amino acid  (cytosol)
   Genes: WP_001277793.1

145. 6-carboxyhexanoate-CoA ligase, EC 6.2.1.14
   ATP + CoA + Pimelate => AMP + Pimeloyl-CoA + Diphosphate  (cytosol)

146. diacylglycerol kinase (n-C12:0), EC 2.7.1.107
   1,2-Diacyl-sn-glycerol (didodecanoyl, n-C12:0) + ATP => ADP + H+ + 1,2-didodecanoyl-sn-glycerol 3-phosphate  (cytosol)
   Genes: WP_000024297.1 or BD60_RS19180 or WP_000002907.1 or BD60_RS15950

147. diacylglycerol kinase (n-C14:0), EC 2.7.1.107
   1,2-Diacyl-sn-glycerol (ditetradecanoyl, n-C14:0) + ATP => ADP + H+ + 1,2-ditetradecanoyl-sn-glycerol 3-phosphate  (cytosol)
   Genes: WP_000024297.1 or BD60_RS19180 or WP_000002907.1 or BD60_RS15950

148. diacylglycerol kinase (n-C14:1), EC 2.7.1.107
   1,2-Diacyl-sn-glycerol (ditetradec-7-enoyl, n-C14:1) + ATP => ADP + H+ + 1,2-ditetradec-7-enoyl-sn-glycerol 3-phosphate  (cytosol)
   Genes: WP_000024297.1 or BD60_RS19180 or WP_000002907.1 or BD60_RS15950

149. diacylglycerol kinase (n-C16:0), EC 2.7.1.107
   1,2-Diacyl-sn-glycerol (dihexadecanoyl, n-C16:0) + ATP => ADP + H+ + 1,2-dihexadecanoyl-sn-glycerol 3-phosphate  (cytosol)
   Genes: WP_000024297.1 or BD60_RS19180 or BD60_RS15950 or WP_000002907.1

150. diacylglycerol kinase (n-C16:1), EC 2.7.1.107
   1,2-Diacyl-sn-glycerol (dihexadec-9-enoyl, n-C16:1) + ATP => ADP + H+ + 1,2-dihexadec-9-enoyl-sn-glycerol 3-phosphate  (cytosol)
   Genes: WP_000002907.1 or BD60_RS15950 or WP_000024297.1 or BD60_RS19180

151. diacylglycerol kinase (n-C18:0), EC 2.7.1.107
   1,2-Diacyl-sn-glycerol (dioctadecanoyl, n-C18:0) + ATP => ADP + H+ + 1,2-dioctadecanoyl-sn-glycerol 3-phosphate  (cytosol)
   Genes: BD60_RS19180 or WP_000024297.1 or BD60_RS15950 or WP_000002907.1

152. diacylglycerol kinase (n-C18:1), EC 2.7.1.107
   1,2-Diacyl-sn-glycerol (dioctadec-11-enoyl, n-C18:1) + ATP => ADP + H+ + 1,2-dioctadec-11-enoyl-sn-glycerol 3-phosphate  (cytosol)
   Genes: WP_000024297.1 or BD60_RS19180 or BD60_RS15950 or WP_000002907.1

153. Ethanolamine-Phosphate Cytidylyltransferase, EC 2.7.7.14
   (2-Aminoethyl)phosphonate + CTP + H+ => CMP-2-aminoethylphosphonate + Diphosphate  (cytosol)
   Genes: BD60_RS21735

154. Glycerophosphodiester Phosphodiesterase (Glycerophosphocholine), EC 3.1.4.2, 3.1.4.46
   sn-Glycero-3-phosphocholine + H2O => Choline + Glycerol 3-phosphate + H+  (cytosol)
   Genes: (WP_000073575.1 or WP_000779084.1 or BD60_RS06245) or BD60_RS11645

155. Choline dehydrogenase (NADP)
   Choline + NADP+ <=> betaine aldehyde + H+ + NADPH  (cytosol)
   Genes: BD60_RS01895 or BD60_RS16965 or BD60_RS23370 or BD60_RS05390

156. Phosphatidylcholine:Sterol O-Acyltransferase, EC 2.3.1.43
   cholesterol + Phosphatidylcholine => lysophosphatidylcholine + cholesterol ester  (cytosol)
   Genes: BD60_RS20900 or WP_000118816.1

157. Lysolecithin 2,3-acylmutase
   2-Acyl-Sn-Glycero-3-Phosphocholine <=> lysophosphatidylcholine  (cytosol)
   Genes: BD60_RS07205 or WP_000071140.1

158. anteisoheptadecanoyl-Diacylglycerol kinase, EC 2.7.1.107
   1,2-Dianteisoheptadecanoyl-sn-glycerol + ATP => ADP + H+ + 1,2-dianteisoheptadecanoyl-sn-glycerol 3-phosphate (14-methyl-hexadecanoyl, anteiso-C17)  (cytosol)
   Genes: WP_000024297.1 or BD60_RS19180 or WP_000002907.1 or BD60_RS15950

159. anteisopentadecanoyl-Diacylglycerol kinase, EC 2.7.1.107
   1,2-Dianteisopentadecanoyl-sn-glycerol + ATP => ADP + H+ + 1,2-dianteisopentadecanoyl-sn-glycerol 3-phosphate (12-methyl-tetradecanoyl, anteiso-C15)  (cytosol)
   Genes: WP_000024297.1 or BD60_RS19180 or WP_000002907.1 or BD60_RS15950

160. isoheptadecanoyl-Diacylglycerol kinase, EC 2.7.1.107
   1,2-Diisoheptadecanoyl-sn-glycerol + ATP => ADP + H+ + 1,2-diisoheptadecanoyl-sn-glycerol 3-phosphate (15-methyl-hexadecanoyl, iso-C17)  (cytosol)
   Genes: WP_000024297.1 or BD60_RS19180 or BD60_RS15950 or WP_000002907.1

161. isohexadecanoyl-Diacylglycerol kinase, EC 2.7.1.107
   1,2-Diisohexadecanoyl-sn-glycerol + ATP => ADP + H+ + 1,2-diisohexadecanoyl-sn-glycerol 3-phosphate (14-methyl-pentadecanoyl, iso-C16)  (cytosol)
   Genes: WP_000002907.1 or BD60_RS15950 or WP_000024297.1 or BD60_RS19180

162. isopentadecanoyl-Diacylglycerol kinase, EC 2.7.1.107
   1,2-Diisopentadecanoyl-sn-glycerol + ATP => ADP + H+ + 1,2-diisopentadecanoyl-sn-glycerol 3-phosphate (13-methyl-tetradecanoyl, iso-C15)  (cytosol)
   Genes: WP_000024297.1 or BD60_RS19180 or WP_000002907.1 or BD60_RS15950

163. isotetradecanoyl-Diacylglycerol kinase, EC 2.7.1.107
   1,2-Diisotetradecanoyl-sn-glycerol + ATP => ADP + H+ + 1,2-diisotetradecanoyl-sn-glycerol 3-phosphate (12-methyl-tridecanoyl, iso-C14)  (cytosol)
   Genes: BD60_RS15950 or WP_000002907.1 or WP_000024297.1 or BD60_RS19180

164. Lysophospholipase L1 (2-acylglycerophosphoethanolamine, n-C12:0), EC 3.1.1.5
   1-Acyl-sn-glycero-3-phosphoethanolamine (n-C12:0) + H2O => laurate + sn-Glycero-3-phosphoethanolamine + H+  (cytosol)
   Genes: WP_000487652.1 or BD60_RS03985

165. Glycerophosphodiester phosphodiesterase (Glycerophosphoethanolamine), EC 3.1.4.46
   sn-Glycero-3-phosphoethanolamine + H2O => Ethanolamine + Glycerol 3-phosphate + H+  (cytosol)
   Genes: (WP_000073575.1 or WP_000779084.1 or BD60_RS06245) or BD60_RS11645

166. Lysophospholipase L1 (2-acylglycerophosphoethanolamine, n-C14:0), EC 3.1.1.5
   1-Acyl-sn-glycero-3-phosphoethanolamine (n-C14:0) + H2O => sn-Glycero-3-phosphoethanolamine + H+ + tetradecanoate (n-C14:0)  (cytosol)
   Genes: BD60_RS03985 or WP_000487652.1

167. Lysophospholipase L1 (2-acylglycerophosphoethanolamine, n-C14:1), EC 3.1.1.5
   1-Acyl-sn-glycero-3-phosphoethanolamine (n-C14:1) + H2O => sn-Glycero-3-phosphoethanolamine + H+ + tetradecenoate (n-C14:1)  (cytosol)
   Genes: BD60_RS03985 or WP_000487652.1

168. Lysophospholipase L1 (2-acylglycerophosphoethanolamine, n-C16:0), EC 3.1.1.5
   1-Acyl-sn-glycero-3-phosphoethanolamine (n-C16:0) + H2O => sn-Glycero-3-phosphoethanolamine + H+ + Hexadecanoate (n-C16:0)  (cytosol)
   Genes: WP_000487652.1 or BD60_RS03985

169. Lysophospholipase L1 (2-acylglycerophosphoethanolamine, n-C16:1), EC 3.1.1.5
   1-Acyl-sn-glycero-3-phosphoethanolamine (n-C16:1) + H2O => sn-Glycero-3-phosphoethanolamine + H+ + Hexadecenoate (n-C16:1)  (cytosol)
   Genes: WP_000487652.1 or BD60_RS03985

170. Lysophospholipase L1 (2-acylglycerophosphoethanolamine, n-C18:0), EC 3.1.1.5
   1-Acyl-sn-glycero-3-phosphoethanolamine (n-C18:0) + H2O => sn-Glycero-3-phosphoethanolamine + H+ + octadecanoate (n-C18:0)  (cytosol)
   Genes: WP_000487652.1 or BD60_RS03985

171. Lysophospholipase L1 (2-acylglycerophosphoethanolamine, n-C18:1), EC 3.1.1.5
   1-Acyl-sn-glycero-3-phosphoethanolamine (n-C18:1) + H2O => sn-Glycero-3-phosphoethanolamine + H+ + octadecenoate (n-C18:1)  (cytosol)
   Genes: BD60_RS03985 or WP_000487652.1

172. Lysophospholipase L1 (2-acylglycerophosphoglycerol, n-C12:0), EC 3.1.1.5
   1-Acyl-sn-glycero-3-phosphoglycerol (n-C12:0) + H2O => laurate + Glycerophosphoglycerol + H+  (cytosol)
   Genes: WP_000487652.1 or BD60_RS03985

173. Glycerophosphodiester phosphodiesterase (Glycerophosphoglycerol), EC 3.1.4.46
   Glycerophosphoglycerol + H2O => Glycerol 3-phosphate + Glycerol + H+  (cytosol)
   Genes: (WP_000073575.1 or WP_000779084.1 or BD60_RS06245) or BD60_RS11645

174. Lysophospholipase L1 (2-acylglycerophosphoglycerol, n-C14:0), EC 3.1.1.5
   1-Acyl-sn-glycero-3-phosphoglycerol (n-C14:0) + H2O => Glycerophosphoglycerol + H+ + tetradecanoate (n-C14:0)  (cytosol)
   Genes: BD60_RS03985 or WP_000487652.1

175. Lysophospholipase L1 (2-acylglycerophosphoglycerol, n-C14:1), EC 3.1.1.5
   1-Acyl-sn-glycero-3-phosphoglycerol (n-C14:1) + H2O => Glycerophosphoglycerol + H+ + tetradecenoate (n-C14:1)  (cytosol)
   Genes: WP_000487652.1 or BD60_RS03985

176. Lysophospholipase L1 (2-acylglycerophosphoglycerol, n-C16:0), EC 3.1.1.5
   1-Acyl-sn-glycero-3-phosphoglycerol (n-C16:0) + H2O => Glycerophosphoglycerol + H+ + Hexadecanoate (n-C16:0)  (cytosol)
   Genes: BD60_RS03985 or WP_000487652.1

177. Lysophospholipase L1 (2-acylglycerophosphoglycerol, n-C16:1), EC 3.1.1.5
   1-Acyl-sn-glycero-3-phosphoglycerol (n-C16:1) + H2O => Glycerophosphoglycerol + H+ + Hexadecenoate (n-C16:1)  (cytosol)
   Genes: WP_000487652.1 or BD60_RS03985

178. Lysophospholipase L1 (2-acylglycerophosphoglycerol, n-C18:0), EC 3.1.1.5
   1-Acyl-sn-glycero-3-phosphoglycerol (n-C18:0) + H2O => Glycerophosphoglycerol + H+ + octadecanoate (n-C18:0)  (cytosol)
   Genes: BD60_RS03985 or WP_000487652.1

179. Lysophospholipase L1 (2-acylglycerophosphoglycerol, n-C18:1), EC 3.1.1.5
   1-Acyl-sn-glycero-3-phosphoglycerol (n-C18:1) + H2O => Glycerophosphoglycerol + H+ + octadecenoate (n-C18:1)  (cytosol)
   Genes: BD60_RS03985 or WP_000487652.1

180. Lysophospholipase L2 (2-acylglycerophosphotidate, n-C12:0), EC 3.1.1.5
   2-dodecanoyl-sn-glycerol 3-phosphate + H2O => laurate + Glycerol 3-phosphate + 2 H+  (cytosol)
   Genes: BD60_RS03985 or WP_000487652.1

181. Lysophospholipase L2 (2-acylglycerophosphotidate, n-C14:0), EC 3.1.1.5
   2-tetradecanoyl-sn-glycerol 3-phosphate + H2O => Glycerol 3-phosphate + 2 H+ + tetradecanoate (n-C14:0)  (cytosol)
   Genes: BD60_RS03985 or WP_000487652.1

182. Lysophospholipase L2 (2-acylglycerophosphotidate, n-C14:1), EC 3.1.1.5
   2-tetradec-7-enoyl-sn-glycerol 3-phosphate + H2O => Glycerol 3-phosphate + 2 H+ + tetradecenoate (n-C14:1)  (cytosol)
   Genes: BD60_RS03985 or WP_000487652.1

183. Lysophospholipase L2 (2-acylglycerophosphotidate, n-C16:0), EC 3.1.1.5
   2-hexadecanoyl-sn-glycerol 3-phosphate + H2O => Glycerol 3-phosphate + 2 H+ + Hexadecanoate (n-C16:0)  (cytosol)
   Genes: WP_000487652.1 or BD60_RS03985

184. Lysophospholipase L2 (2-acylglycerophosphotidate, n-C16:1), EC 3.1.1.5
   2-hexadec-9-enoyl-sn-glycerol 3-phosphate + H2O => Glycerol 3-phosphate + 2 H+ + Hexadecenoate (n-C16:1)  (cytosol)
   Genes: BD60_RS03985 or WP_000487652.1

185. Lysophospholipase L2 (2-acylglycerophosphotidate, n-C18:0), EC 3.1.1.5
   2-octadecanoyl-sn-glycerol 3-phosphate + H2O => Glycerol 3-phosphate + 2 H+ + octadecanoate (n-C18:0)  (cytosol)
   Genes: WP_000487652.1 or BD60_RS03985

186. Lysophospholipase L2 (2-acylglycerophosphotidate, n-C18:1), EC 3.1.1.5
   2-octadec-11-enoyl-sn-glycerol 3-phosphate + H2O => Glycerol 3-phosphate + 2 H+ + octadecenoate (n-C18:1)  (cytosol)
   Genes: WP_000487652.1 or BD60_RS03985

187. Lysophospholipase L2 (2-acylglycerophosphoethanolamine, n-C12:0), EC 3.1.1.5
   2-Acyl-sn-glycero-3-phosphoethanolamine (n-C12:0) + H2O => laurate + sn-Glycero-3-phosphoethanolamine + H+  (cytosol)
   Genes: BD60_RS03985 or WP_000487652.1

188. Lysophospholipase L2 (2-acylglycerophosphoethanolamine, n-C14:0), EC 3.1.1.5
   2-Acyl-sn-glycero-3-phosphoethanolamine (n-C14:0) + H2O => sn-Glycero-3-phosphoethanolamine + H+ + tetradecanoate (n-C14:0)  (cytosol)
   Genes: WP_000487652.1 or BD60_RS03985

189. Lysophospholipase L2 (2-acylglycerophosphoethanolamine, n-C14:1), EC 3.1.1.5
   2-Acyl-sn-glycero-3-phosphoethanolamine (n-C14:1) + H2O => sn-Glycero-3-phosphoethanolamine + H+ + tetradecenoate (n-C14:1)  (cytosol)
   Genes: BD60_RS03985 or WP_000487652.1

190. Lysophospholipase L2 (2-acylglycerophosphoethanolamine, n-C16:0), EC 3.1.1.5
   2-Acyl-sn-glycero-3-phosphoethanolamine (n-C16:0) + H2O => sn-Glycero-3-phosphoethanolamine + H+ + Hexadecanoate (n-C16:0)  (cytosol)
   Genes: BD60_RS03985 or WP_000487652.1

191. Lysophospholipase L2 (2-acylglycerophosphoethanolamine, n-C16:1), EC 3.1.1.5
   2-Acyl-sn-glycero-3-phosphoethanolamine (n-C16:1) + H2O => sn-Glycero-3-phosphoethanolamine + H+ + Hexadecenoate (n-C16:1)  (cytosol)
   Genes: WP_000487652.1 or BD60_RS03985

192. Lysophospholipase L2 (2-acylglycerophosphoethanolamine, n-C18:0), EC 3.1.1.5
   2-Acyl-sn-glycero-3-phosphoethanolamine (n-C18:0) + H2O => sn-Glycero-3-phosphoethanolamine + H+ + octadecanoate (n-C18:0)  (cytosol)
   Genes: WP_000487652.1 or BD60_RS03985

193. Lysophospholipase L2 (2-acylglycerophosphoethanolamine, n-C18:1), EC 3.1.1.5
   2-Acyl-sn-glycero-3-phosphoethanolamine (n-C18:1) + H2O => sn-Glycero-3-phosphoethanolamine + H+ + octadecenoate (n-C18:1)  (cytosol)
   Genes: BD60_RS03985 or WP_000487652.1

194. Lysophospholipase L2 (2-acylglycerophosphoglycerol, n-C12:0), EC 3.1.1.5
   2-Acyl-sn-glycero-3-phosphoglycerol (n-C12:0) + H2O => laurate + Glycerophosphoglycerol + H+  (cytosol)
   Genes: BD60_RS03985 or WP_000487652.1

195. Lysophospholipase L2 (2-acylglycerophosphoglycerol, n-C14:0), EC 3.1.1.5
   2-Acyl-sn-glycero-3-phosphoglycerol (n-C14:0) + H2O => Glycerophosphoglycerol + H+ + tetradecanoate (n-C14:0)  (cytosol)
   Genes: WP_000487652.1 or BD60_RS03985

196. Lysophospholipase L2 (2-acylglycerophosphoglycerol, n-C14:1), EC 3.1.1.5
   2-Acyl-sn-glycero-3-phosphoglycerol (n-C14:1) + H2O => Glycerophosphoglycerol + H+ + tetradecenoate (n-C14:1)  (cytosol)
   Genes: WP_000487652.1 or BD60_RS03985

197. Lysophospholipase L2 (2-acylglycerophosphoglycerol, n-C16:0), EC 3.1.1.5
   2-Acyl-sn-glycero-3-phosphoglycerol (n-C16:0) + H2O => Glycerophosphoglycerol + H+ + Hexadecanoate (n-C16:0)  (cytosol)
   Genes: WP_000487652.1 or BD60_RS03985

198. Lysophospholipase L2 (2-acylglycerophosphoglycerol, n-C16:1), EC 3.1.1.5
   2-Acyl-sn-glycero-3-phosphoglycerol (n-C16:1) + H2O => Glycerophosphoglycerol + H+ + Hexadecenoate (n-C16:1)  (cytosol)
   Genes: BD60_RS03985 or WP_000487652.1

199. Lysophospholipase L2 (2-acylglycerophosphoglycerol, n-C18:0), EC 3.1.1.5
   2-Acyl-sn-glycero-3-phosphoglycerol (n-C18:0) + H2O => Glycerophosphoglycerol + H+ + octadecanoate (n-C18:0)  (cytosol)
   Genes: BD60_RS03985 or WP_000487652.1

200. Lysophospholipase L2 (2-acylglycerophosphoglycerol, n-C18:1), EC 3.1.1.5
   2-Acyl-sn-glycero-3-phosphoglycerol (n-C18:1) + H2O => Glycerophosphoglycerol + H+ + octadecenoate (n-C18:1)  (cytosol)
   Genes: WP_000487652.1 or BD60_RS03985

201. Serine-phosphoethanolamine ethanolaminephosphohydrolase
   H2O + Serine phosphoethanolamine <=> O-phosphonatoethanaminium(1-) + H+ + L-serine  (cytosol)
   Genes: BD60_RS07885

202. Phosphoethanolamine Cytidyltransferase, EC 2.7.7.14
   CTP + O-phosphonatoethanaminium(1-) + H+ => CDP-ethanolamine(1-) + Diphosphate  (cytosol)
   Genes: BD60_RS21735

203. Alkyl Acylglycerol Phosphoethanolamine Transferase
   1-alkyl 2-acylglycerol + CDP-ethanolamine(1-) + H+ => 1-alkyl 2-acylglycerol 3-phosphoethanolamine + CMP + H2O  (cytosol)
   Genes: BD60_RS00895 or WP_000964134.1

204. S-Adenosyl-L-Methionine:Ethanolamine-Phosphate N-Methyltransferase, EC 2.1.1.103
   S-Adenosyl-L-methionine + O-phosphonatoethanaminium(1-) <=> N-methylethanolaminium phosphate(1-) + S-Adenosyl-L-homocysteine + H+  (cytosol)
   Genes: WP_000139116.1

205. CTP:N-methylethanolamine-phosphate cytidylyltransferase
   N-methylethanolaminium phosphate(1-) + CTP + H+ <=> CDP-N-methylethanolamine + Diphosphate  (cytosol)
   Genes: BD60_RS09365 or WP_000246158.1

Subsystem: Glycerophospholipid metabolism